Pyruvate metabolism in Staphylococcus aureus subsp aureus CIG1500
Subsystem of AGORA2 Staphylococcus aureus subsp aureus CIG1500, a genome-scale metabolic model of Staphylococcus aureus subsp aureus CIG1500, version 2.01. It holds 22 reactions and 27 genes.

1. aldehyde dehydrogenase (aminoacetaldehyde, nad[c]) (AACGLYDH), EC 1.2.1.3
   Aminoacetaldehyde + Water + Nicotinamide adenine dinucleotide <=> Glycine + 2 proton + Nicotinamide adenine dinucleotide - reduced  (cytosol)
   Genes: DH58_RS13155 or DH58_RS18980

2. acetoin dehydrogenase (ACTD), EC 1.1.1.5
   (R)-Acetoin + Nicotinamide adenine dinucleotide => Diacetyl + proton + Nicotinamide adenine dinucleotide - reduced  (cytosol)
   Genes: DH58_RS08230

3. 2-Oxogluterate synthase (AKGS), EC 1.2.4.2, 1.8.1.4, 2.3.1.61
   Carbon dioxide + Nicotinamide adenine dinucleotide - reduced + Succinyl-CoA => 2-Oxoglutarate + Coenzyme A + Nicotinamide adenine dinucleotide  (cytosol)
   Genes: DH58_RS15380 or DH58_RS15375

4. alcohol dehydrogenase (glycerol) (ALCD19), EC 1.1.1.1
   D-Glyceraldehyde + proton + Nicotinamide adenine dinucleotide - reduced <=> Glycerol + Nicotinamide adenine dinucleotide  (cytosol)
   Genes: DH58_RS10725 or DH58_RS07490 or DH58_RS08345

5. Dihydroxyacetone phosphotransferase (DHAPT), EC 2.7.1.121
   glycerone + Phosphoenolpyruvate => Dihydroxyacetone phosphate + Pyruvate  (cytosol)
   Genes: DH58_RS10965 or DH58_RS10965 or DH58_RS10960 or DH58_RS10955

6. D-Lactate Dehydrogenase (LDH_D), EC 1.1.1.28
   D-lactate + Nicotinamide adenine dinucleotide <=> proton + Nicotinamide adenine dinucleotide - reduced + Pyruvate  (cytosol)
   Genes: DH58_RS06605 or DH58_RS06785

7. pyruvate formate lyase (PFL), EC 2.3.1.54
   Coenzyme A + Pyruvate => Acetyl-CoA + Formate  (cytosol)
   Genes: DH58_RS08670 or DH58_RS08675

8. acetaldehyde dehydrogenase (acetylating) (ACALD), EC 1.2.1.10
   Acetaldehyde + Coenzyme A + Nicotinamide adenine dinucleotide <=> Acetyl-CoA + proton + Nicotinamide adenine dinucleotide - reduced  (cytosol)
   Genes: DH58_RS08345

9. Acetyl-CoA:carbon-dioxide ligase (ADP-forming) (ACCOACL), EC 6.4.1.2
   Acetyl-CoA + Carboxybiotin-carboxyl-carrier protein => Holocarboxylase (biotin covalent bound to Lys residue of apoC) + Malonyl-CoA  (cytosol)
   Genes: DH58_RS17195 and DH58_RS17190

10. phosphotransacetylase (PTAr), EC 2.3.1.8
   Acetyl-CoA + hydrogenphosphate <=> Acetyl phosphate + Coenzyme A  (cytosol)
   Genes: DH58_RS10630

11. acetate kinase (ACKr), EC 2.7.2.1
   Acetate + ATP <=> Acetyl phosphate + ADP  (cytosol)
   Genes: DH58_RS17250

12. acylphosphatase (2) (ACYP_2), EC 3.6.1.7
   Acetyl phosphate + Water => Acetate + proton + hydrogenphosphate  (cytosol)
   Genes: DH58_RS15335

13. pyruvate oxidase (POX), EC 1.2.2.2
   Water + Pyruvate + Ubiquinone-8 => Acetate + Carbon dioxide + Ubiquinol-8  (cytosol)
   Genes: DH58_RS06680 or DH58_RS06680

14. pyruvate decarboxylase (PYRDC), EC 4.1.1.1
   proton + Pyruvate => Acetaldehyde + Carbon dioxide  (cytosol)
   Genes: DH58_RS08530

15. Hydroxyacylglutathione Hydrolase (GLYOX), EC 3.1.2.6
   Water + (R)-S-lactoylglutathionate(1-) => Reduced glutathione + proton + D-lactate  (cytosol)
   Genes: DH58_RS16385

16. D-Lactate dehydrogenase irreversible (D_LACD), EC 1.1.2.4, 1.1.2.5
   2 Ferricytochrome c + D-lactate => 2 Ferrocytochrome C + 2 proton + Pyruvate  (cytosol)
   Genes: DH58_RS06605 or DH58_RS06785

17. D-lactate dehydrogenase (LDH_D2), EC 1.1.2.4
   D-lactate + Ubiquinone-8 => Pyruvate + Ubiquinol-8  (cytosol)
   Genes: DH58_RS06785 or DH58_RS06605

18. Lactaldehyde Dehydrogenase (LCADi), EC 1.2.1.22
   Water + (S)-lactaldehyde + Nicotinamide adenine dinucleotide => 2 proton + L-lactate + Nicotinamide adenine dinucleotide - reduced  (cytosol)
   Genes: DH58_RS08435

19. L-Lactate dehydrogenase, irreversible (L_LACD)
   2 Ferricytochrome c + L-lactate => 2 Ferrocytochrome C + 2 proton + Pyruvate  (cytosol)
   Genes: DH58_RS08770 or DH58_RS06990

20. L-Lactate dehydrogenase (ubiquinone) (L_LACD2), EC 1.1.2.3
   L-lactate + Ubiquinone-8 => Pyruvate + Ubiquinol-8  (cytosol)
   Genes: DH58_RS06990 or DH58_RS08770

21. L-Lactate dehydrogenase (menaquinone) (L_LACD3), EC 1.1.2.3
   L-lactate + Menaquinone 8 => Menaquinol 8 + Pyruvate  (cytosol)
   Genes: DH58_RS08770 or DH58_RS06990

22. Malic Enzyme (NADP) (ME2), EC 1.1.1.40
   L-malate + Nicotinamide adenine dinucleotide phosphate => Carbon dioxide + Nicotinamide adenine dinucleotide phosphate - reduced + Pyruvate  (cytosol)
   Genes: DH58_RS17200